# Ribosome biogenesis in eukaryotes - Psychrobacter sp. KFRI-CH2-11
KEGG pathway psyk03008
Organism: Psychrobacter sp. KFRI-CH2-11 (Prokaryotes > Bacteria > other Gammaproteobacteria > Psychrobacter)
Genes are placed on KEGG's reference pathway by orthology. The organism may not use every step.
Class: Genetic Information Processing > Translation

Genes:
- rnc (AADH33_10920): (GenBank) ribonuclease III [K03685; EC 3.1.26.3]
- orn (AADH33_03710): (GenBank) oligoribonuclease [K13288; EC 3.1.-.-]
